Phosphatidylethanolamine Biosynthesis PE(22:0/20:4(8Z,11Z,14Z,17Z)) (PW133242)

Organism: Mus musculus
Category: Metabolic
Propagated by homology from PW016525

Description:
Phosphatidylethanolamines (PE) are a class of phospholipids that incorporate a phosphoric acid headgroup into a diacylglycerol backbone. They are the second most abundant phospholipid in eukaryotic cell membranes, and contrary to phosphatidylcholine, it is concentrated with phosphatidylserine in the cell membrane's inner leaflet. In Homo sapiens, there exist two phosphatidylethanolamine biosynthesis pathways. In the visualization, all enzymes that are dark green in colour are membrane-localized. The first pathway synthesizes phosphatidylethanolamine from ethanolamine via the Kennedy pathway. First, the cytosol-localized enzyme choline/ethanolamine kinase catalyzes the conversion of choline into phosphocholine. Second, choline-phosphate cytidylyltransferase, localized to the endoplasmic reticulum membrane, catalyzes the conversion of phosphocholine to CDP-choline. Last, choline/ethanolaminephosphotransferase catalyzes phosphatidylcholine biosynthesis from CDP-choline. It requires either magnesium or manganese ions as cofactors. Phosphatidylethanolamine is also synthesized from phosphatidylserine at the mitochondrial inner membrane by phosphatidylserine decarboxylase. Phosphatidylserine, itself, is synthesized using a base-exchange reaction with phosphatidylcholine. This reaction is catalyzed by phosphatidylserine synthase which is located in the endoplasmic reticulum membrane.

Reactions among these elements:
1. Ethanolamine + Adenosine triphosphate => O-Phosphoethanolamine + Adenosine diphosphate + Hydrogen Ion; enzyme: Choline/ethanolamine kinase (Chka)
2. Cytidine triphosphate + O-Phosphoethanolamine => Pyrophosphate + CDP-ethanolamine; enzyme: Ethanolamine-phosphate cytidylyltransferase (Pcyt2)
3. CDP-ethanolamine + DG(22:0/20:4(8Z,11Z,14Z,17Z)/0:0) => Cytidine monophosphate + PE(22:0/20:4(8Z,11Z,14Z,17Z)); enzyme: Choline/ethanolaminephosphotransferase
4. PC(22:0/20:4(8Z,11Z,14Z,17Z)) + L-Serine => Choline + PS(22:0/20:4(8Z,11Z,14Z,17Z)); enzyme: Phosphatidylserine synthase
5. PS(22:0/20:4(8Z,11Z,14Z,17Z)) => PE(22:0/20:4(8Z,11Z,14Z,17Z)) + Carbon dioxide; enzyme: Phosphatidylserine decarboxylase

Proteins:
Ethanolamine-phosphate cytidylyltransferase (Pcyt2, Q922E4)

Metabolites:
Adenosine diphosphate; Adenosine triphosphate; Carbon dioxide; CDP-ethanolamine; Choline; Cytidine monophosphate; Cytidine triphosphate; DG(22:0/20:4(8Z,11Z,14Z,17Z)/0:0); Ethanolamine; Hydrogen Ion; L-Serine; O-Phosphoethanolamine; PC(22:0/20:4(8Z,11Z,14Z,17Z)); PE(22:0/20:4(8Z,11Z,14Z,17Z)); Phosphatidylcholine; PS(22:0/20:4(8Z,11Z,14Z,17Z)); Pyrophosphate